Pyruvate metabolism in Streptococcus anginosus
Subsystem of 1328.24 (emmamglass/PATHGENN), a genome-scale metabolic model of Streptococcus anginosus. It holds 8 reactions and 15 genes.
The model file names no subsystems; reactions are grouped by the subsystem or pathway that their identifiers have in BiGG, VMH, KEGG or MetaCyc, so a group may be only a fragment of its pathway.
The model names genes by KEGG entries, such as lyz:DCE79_06700. These are probably homologs, not this organism's own genes.

1. (R)-S-Lactoylglutathione methylglyoxal-lyase (isomerizing) (rxn38132_c), EC 4.4.1.5
   (R)-S-Lactoylglutathione <=> GSH + 2-Oxopropanal  (cytosol)
   Genes: lyz:DCE79_06700 or sans:DK43_06485 or sans:DK43_01560 or sob:CSE16_06965

2. Glyoxalase Ii (rxn33079_c), EC 3.1.2.6
   H2O + (R)-S-Lactoylglutathione <=> D-Lactate + GSH + H+  (cytosol)
   Genes: sans:DK43_07175 or vte:BHY08_03500 or asol:BEN76_02370 or ccb:Clocel_2069

3. Pyruvate Formate Lyase (rxn34258_c), EC 2.3.1.54
   CoA + Pyruvate <=> Acetyl-CoA + Formate  (cytosol)
   Genes: sans:DK43_03475 or sans:DK43_09260

4. NTP:pyruvate O2-phosphotransferase (rxn01667_c), EC 2.7.1.40
   NTP + Pyruvate <=> NDP + Phosphoenolpyruvate + H+  (cytosol)
   Genes: sang:SAIN_1139

5. Phosphoenolpyruvate Carboxylase (rxn32421_c), EC 4.1.1.31
   H2O + CO2 + Phosphoenolpyruvate <=> Phosphate + Oxaloacetate + H+  (cytosol)
   Genes: sans:DK43_03540

6. Ppdk (rxn20655_c), EC 2.7.9.1
   ATP + Phosphate + Pyruvate => PPi + AMP + Phosphoenolpyruvate + 2 H+  (cytosol)
   Genes: sans:DK43_06405

7. Pyruvate:oxygen 2-oxidoreductase (phosphorylating) (rxn00152_c), EC 1.2.3.3
   O2 + Phosphate + Pyruvate + H+ => Acetylphosphate + CO2 + H2O2  (cytosol)
   Genes: sans:DK43_01595

8. Acylphosphatase (rxn34196_c), EC 3.6.1.7
   H2O + Acetylphosphate => Phosphate + Acetate + H+  (cytosol)
   Genes: sans:DK43_02800

Genes: lyz:DCE79_06700, sans:DK43_06485, sans:DK43_01560, sob:CSE16_06965, sans:DK43_07175, vte:BHY08_03500, asol:BEN76_02370, ccb:Clocel_2069, sans:DK43_03475, sans:DK43_09260, sang:SAIN_1139, sans:DK43_03540, sans:DK43_06405, sans:DK43_01595, sans:DK43_02800